One subsystem of 100 (emmaatlls/git_repository_emma), a genome-scale metabolic model of an organism or community that the file does not name: 6 reactions and 7 genes.
The model file names no subsystems; reactions are grouped by the subsystem or pathway that their identifiers have in BiGG, VMH, KEGG or MetaCyc, so a group may be only a fragment of its pathway.

reaction | equation | compartment | EC | gene rule | PMID
Beta-glucosidase | Cellobiose + H2O ⇌ 2 D-Glucose | cytosol | 3.2.1.21, 3.2.1.74 | DNMBOK_00286 or DNMBOK_01669 | -
Maltose 6  phosphate glucosidase | H2O + Maltose 6'-phosphate ⇌ D-Glucose 6-phosphate + D-Glucose | cytosol | 3.2.1.122 | - | -
Alpha glucosidase | H2O + Maltose → 2 D-Glucose | cytosol | 3.2.1.20 | DNMBOK_02267 or DNMBOK_03222 | -
Maltose phosphorylase | Maltose + Phosphate → Beta D Glucose 1 phosphate + D-Glucose | cytosol | 2.4.1.8 | DNMBOK_00913 | -
PGMT_2 | Beta D Glucose 1 phosphate → D-Glucose 6-phosphate | cytosol | - | DNMBOK_00914 | -
MNXR86162 | Maltose + Phosphate → H2O + Maltose 6'-phosphate | cytosol | - | DNMBOK_04584 | -

Genes: DNMBOK_00286, DNMBOK_01669, DNMBOK_02267, DNMBOK_03222, DNMBOK_00913, DNMBOK_04584, DNMBOK_00914

Subsystem: Starch and sucrose metabolism